L-arginine biosynthesis I (via L-ornithine) in Escherichia coli O157:H7 str. Sakai
Subsystem of Escherichia_coli_O157:H7_str._Sakai_Metacyc (JunGeng/Microbiota-D3), a genome-scale metabolic model of Escherichia coli O157:H7 str. Sakai. It holds 4 reactions and 5 genes.

- 2 ATP + L-glutamine + hydrogencarbonate + H2O => 2 ADP + carbamoyl phosphate + L-glutamate + 2 H+ + phosphate in the system. carbamoyl phosphate synthase;carbamoyl-phosphate synthetase;carbamoyl phosphate synthetase;glutamine-dependent carbamoyl-phosphate synthase;carbamoyl-phosphate synthase (glutamine-hydrolysing) (EC 6.3.5.5), encoded by carA [NP_308062.1] or carB [NP_308063.1].
- carbamoyl phosphate + L-ornithine <=> L-citrulline + H+ + phosphate in the system. L-ornithine carbamoyltransferase;ornithine carbamoyltransferase, catabolic (EC 2.1.3.3), encoded by argI [NP_313258.1].
- ATP + L-aspartate + L-citrulline => AMP + L-arginino-succinate + diphosphate + H+ in the system. arginosuccinate synthetase;argininosuccinate synthase (EC 6.3.4.5), encoded by argG [NP_312079.1].
- L-arginino-succinate <=> L-arginine + fumarate in the system. argininosuccinate lyase;argininosuccinase (EC 4.3.2.1), encoded by argH [NP_312916.1].